Homo sapiens (matthiaskoenig/sbmlutils): Methionine Metabolism
Organism: Homo sapiens
3 reactions and 4 genes.

1. Methionine adenosyltransferase (METAT), EC 2.5.1.6
   ATP + H2O + L-Methionine -> S-Adenosyl-L-methionine + Phosphate + Diphosphate  (cytosol)
   Genes: Mat1a_AT1 or Mat2ab1 or Mat2ab2

2. Band membrane protein-methyltransferase (BANDMT)
   S-Adenosyl-L-methionine + Band membrane protein (universal, erythrocyte -> 2.1,3,4.1) <-> S-Adenosyl-L-homocysteine + Band membrane protein (methylated, universal, erythrocyte -> 2.1,3,4.1) + H+  (cytosol)

3. Adenosylhomocysteinase (AHCi), EC 3.3.1.1
   S-Adenosyl-L-homocysteine + H2O <-> Adenosine + L-Homocysteine  (cytosol)
   Genes: Ahcy_AT1

Genes: Ahcy_AT1, Mat1a_AT1, Mat2ab1, Mat2ab2